# De Novo Triacylglycerol Biosynthesis TG(20:0/12:0/13:0) (SMP0104621, PW105662)

Organism: Rattus norvegicus
Category: Metabolite Pathway / Metabolic

## Steps
1. NADH + Dihydroxyacetone phosphate + Hydrogen Ion => NAD + Glycerol 3-phosphate; catalysed by Glycerol-3-phosphate dehydrogenase [NAD(+)], cytoplasmic (Gpd1l)
2. Eicosanoyl-CoA + Glycerol 3-phosphate => Coenzyme A + LPA(20:0/0:0); catalysed by Glycerol-3-phosphate acyltransferase 2, mitochondrial (Gpat2)
3. Transport: LPA(20:0/0:0) [Mitochondrial Outer Membrane] => LPA(20:0/0:0) [Endoplasmic Reticulum Membrane]
4. LPA(20:0/0:0) + Lauroyl-CoA => Coenzyme A + PA(20:0/12:0); catalysed by 1-acylglycerol-3-phosphate O-acyltransferase 1
5. Water + PA(20:0/12:0) => DG(20:0/12:0/0:0) + Phosphate; catalysed by Lipin 2
6. DG(20:0/12:0/0:0) + Tridecanoyl-CoA => Coenzyme A + TG(20:0/12:0/13:0); catalysed by Diacylglycerol O-acyltransferase (Dgat1)

## Linked pathways
Glycolysis via Dihydroxyacetone phosphate

## Proteins
Glycerol-3-phosphate dehydrogenase [NAD(+)] (Gpd1l, D3ZAP9); Glycerol-3-phosphate acyltransferase 2, mitochondrial (Gpat2, D3ZI76); 1-acylglycerol-3-phosphate O-acyltransferase 1; Lipin 2; Diacylglycerol O-acyltransferase 1 (Dgat1, Q9ERM3)

## Metabolites
Coenzyme A; DG(20:0/12:0/0:0); Dihydroxyacetone phosphate; Eicosanoyl-CoA; Glycerol 3-phosphate; Hydrogen Ion; LPA(20:0/0:0); Lauroyl-CoA; NAD; NADH; PA(20:0/12:0); Phosphate; TG(20:0/12:0/13:0); Tridecanoyl-CoA; Water

## Summary
A triglyceride (TG, triacylglycerol, TAG, or triacylglyceride) is an ester derived from glycerol and three fatty acids. Triglycerides are the main constituents of body fat in humans and other animals, as well as vegetable fat. They are also present in the blood to enable the bidirectional transference of adipose fat and blood glucose from the liver, and are a major component of human skin oils (Wikipedia). De novo biosynthesis of triglycerides is also known as the phosphatidic acid pathway, and it is mainly associated with the liver and adipose tissue. All membrane-localized enzymes are coloured dark green in the image. First, dihydroxyacetone phosphate (or glycerone phosphate) from glycolysis is used by the cytosolic enzyme glycerol-3-phosphate dehydrogenase [NAD(+)] to synthesize sn-glycerol 3-phosphate. Second, the mitochondrial outer membrane enzyme glycerol-3-phosphate acyltransferase esterifies an acyl-group to the sn-1 position of sn-glycerol 3-phosphate to form 1-acyl-sn-glycerol 3-phosphate (lysophosphatidic acid or LPA). The next three steps are localized to the endoplasmic reticulum membrane. The enzyme 1-acyl-sn-glycerol-3-phosphate acyltransferase converts LPA into phosphatidic acid (1,2-diacyl-sn-glycerol 3-phosphate) by esterifying an acyl-group to the sn-2 position of the glycerol backbone. Next, magnesium-dependent phosphatidate phosphatase catalyzes the conversion of phosphatidic acid into diacylglycerol. Last, the enzyme diacylglycerol O-acyltransferase synthesizes triacylglycerol from diacylglycerol and a fatty acyl-CoA.

## References
PMID 15057822, PMID 22673903